Arabidopsis (sysbiolux/ISB705MetabolicNetworkModeling): Fructose and mannose metabolism
Organism: Arabidopsis thaliana
17 reactions and 59 genes.
The model file names no subsystems; reactions are grouped by the subsystem or pathway that their identifiers have in BiGG, VMH, KEGG or MetaCyc, so a group may be only a fragment of its pathway.

1. L-iditol 2-dehydrogenase (sorbitol dehydrogenase), putative
   D-Sorbitol + NAD+ ⇌ D-Fructose + H+_c + NADH  (cytosol)

2. pfkB-type carbohydrate kinase family protein
   ATP_c + D-Fructose → ADP_c + beta-D-Fructose 6-phosphate  (cytosol)
   Genes: AT1G06030 or HXK3 or AT1G66430 or HXK2 or AT2G31390 or AT3G59480 or AT4G10260 or HXK1 or HKL3 or AT5G51830

3. phosphomannose isomerase, putative (DIN9)
   D-Mannose 6-phosphate ⇌ beta-D-Fructose 6-phosphate  (cytosol)
   Genes: DIN9 or MEE31

4. F2KP (FRUCTOSE-2,6-BISPHOSPHATASE), fructose-2,6-bisphosphate 2-phosphatase
   ATP_c + beta-D-Fructose 6-phosphate → ADP_c + beta-D-Fructose 2,6-bisphosphate  (cytosol)
   Genes: F2KP

5. F2KP (FRUCTOSE-2,6-BISPHOSPHATASE), fructose-2,6-bisphosphate 2-phosphatase
   H2O_c + beta-D-Fructose 2,6-bisphosphate → Orthophosphate_c + beta-D-Fructose 6-phosphate  (cytosol)
   Genes: F2KP

6. GDP-mannose pyrophosphorylase (GMP1)
   D-Mannose 1-phosphate + GDP ⇌ GDP-mannose + Orthophosphate_c  (cytosol)
   Genes: CYT1 or AT3G55590

7. xyloglucan fucosyltransferase, putative (FUT7)
   GDP-mannose → GDP + Mannan  (cytosol)
   Genes: CALS1 or AT1G11880 or AT1G14070 or FUT6 or EBS3 or EBS1 or FUT13 or AT1G78800 or FUT2 or CALS5 or FUT10 or FUT5 or LEW3 or AT2G44660 or GAUT9 or QUA1 or SQD2 or ALG10 or AT5G14850 or PNT1 or AT5G38460

8. GDP-D-mannose-4,6-dehydratase (MUR1)
   GDP-mannose → GDP-4-dehydro-6-deoxy-D-mannose + H2O_c  (cytosol)
   Genes: MUR1 or GMD1

9. GDP-4-keto-6-deoxy-D-mannose-3,5-epimerase-4-reductase, putative
   GDP-4-dehydro-6-deoxy-D-mannose + H+_c + NADPH → GDP-L-fucose + NADP+  (cytosol)
   Genes: GER2 or GER1

10. basic endochitinase
   H2O_c → N-Acetyl-D-glucosamine  (cytosol)
   Genes: HCHIB or EP3 or CHIA

11. xyloglucan fucosyltransferase, putative (FUT7)
   GDP-mannose → GDP  (cytosol)
   Genes: CALS1 or AT1G11880 or AT1G14070 or FUT6 or EBS3 or EBS1 or FUT13 or AT1G78800 or FUT2 or CALS5 or FUT10 or FUT5 or LEW3 or AT2G44660 or GAUT9 or QUA1 or SQD2 or ALG10 or AT5G14850 or PNT1 or AT5G38460

12. xylose isomerase family protein
   alpha-D-Glucose_c ⇌ D-Fructose  (cytosol)
   Genes: AT5G57655

13. SQP2 (Squalene monooxygenase 2); oxidoreductase
   3,5-Dibromo-4-hydroxybenzonitrile + 2 H+_c + 2 NADPH + Oxygen_c → 2,6-Dibromohydroquinone + H2O_c + Hydrogen cyanide + 2 NADP+  (cytosol)
   Genes: SQP2

14. hexokinase, putative
   ATP_c + D-Mannose → ADP_c + D-Mannose 6-phosphate  (cytosol)

15. eukaryotic phosphomannomutase family protein
   D-Mannose 6-phosphate ⇌ D-Mannose 1-phosphate  (cytosol)
   Genes: PMM

16. glycosyl hydrolase family 1 protein / beta-glucosidase, putative (BG1)
   D-Glucosamine → H2O_c  (cytosol)
   Genes: ISA1 or BGLU27 or ISA3 or BGLU31 or BGLU32

17. fructose-bisphosphate aldolase, putative
   D-Fructose 1-phosphate ⇌ D-Glyceraldehyde + Glycerone phosphate_c  (cytosol)
   Genes: PDE345 or FBA1 or FBA6 or FBA8 or FBA7 or FBA5 or FBA2 or FBA4

Genes: AT1G06030, HXK3, AT1G66430, HXK2, AT2G31390, AT3G59480, AT4G10260, HXK1, HKL3, AT5G51830, CYT1, AT3G55590, CALS1, AT1G11880, AT1G14070, FUT6, EBS3, EBS1, FUT13, AT1G78800, FUT2, CALS5, FUT10, FUT5, LEW3, AT2G44660, GAUT9, QUA1, SQD2, ALG10, AT5G14850, PNT1, AT5G38460, MUR1, GMD1, HCHIB, EP3, CHIA, PMM, DIN9, MEE31, ISA1, BGLU27, ISA3, BGLU31, BGLU32, PDE345, FBA1, FBA6, FBA8, FBA7, FBA5, FBA2, FBA4, GER2, GER1, AT5G57655, F2KP, SQP2